Cardiolipin Biosynthesis CL(11:0/14:0/i-15:0/i-22:0) (PW260405)

Organism: Mus musculus
Category: Metabolic
Propagated by homology from PW185905

Description:
Cardiolipin (CL) is an important component of the inner mitochondrial membrane where it constitutes about 20% of the total lipid composition. It is essential for the optimal function of numerous enzymes that are involved in mitochondrial energy metabolism (Wikipedia). Cardiolipin biosynthesis occurs mainly in the mitochondria, but there also exists an alternative synthesis route for CDP-diacylglycerol that takes place in the endoplasmic reticulum. This second route may supplement this pathway. All membrane-localized enzymes are coloured dark green in the image. First, dihydroxyacetone phosphate (or glycerone phosphate) from glycolysis is used by the cytosolic enzyme glycerol-3-phosphate dehydrogenase [NAD(+)] to synthesize sn-glycerol 3-phosphate. Second, the mitochondrial outer membrane enzyme glycerol-3-phosphate acyltransferase esterifies an acyl-group to the sn-1 position of sn-glycerol 3-phosphate to form 1-acyl-sn-glycerol 3-phosphate (lysophosphatidic acid or LPA). Third, the enzyme 1-acyl-sn-glycerol-3-phosphate acyltransferase converts LPA into phosphatidic acid (PA or 1,2-diacyl-sn-glycerol 3-phosphate) by esterifying an acyl-group to the sn-2 position of the glycerol backbone. PA is then transferred to the inner mitochondrial membrane to continue cardiolipin synthesis. Fourth, magnesium-dependent phosphatidate cytidylyltransferase catalyzes the conversion of PA into CDP-diacylglycerol. Fifth, CDP-diacylglycerol--glycerol-3-phosphate 3-phosphatidyltransferase synthesizes phosphatidylglycerophosphate (PGP). Sixth, phosphatidylglycerophosphatase and protein-tyrosine phosphatase dephosphorylates PGP to form phosphatidylglycerol (PG). Last, cardiolipin synthase catalyzes the synthesis of cardiolipin by transferring a phosphatidyl group from a second CDP-diacylglycerol to PG. It requires a divalent metal cation cofactor.

Reactions among these elements:
1. Dihydroxyacetone phosphate + NADH => Glycerol 3-phosphate + NAD; catalyst: Glycerol-3-phosphate dehydrogenase [NAD(+)], cytoplasmic (Gpd1)

Proteins:
Glycerol-3-phosphate dehydrogenase [NAD(+)], cytoplasmic (Gpd1, P13707); Glycerol-3-phosphate dehydrogenase [NAD(+)], cytoplasmic (Gpd1, Q5DTS5); 1-Acyl-sn-glycerol-3-phosphate acyltransferase epsilon (Agpat5, Q9D1E8); 1-acyl-sn-glycerol-3-phosphate acyltransferase epsilon (Agpat5, Q8CGN6); Phosphatidate cytidylyltransferase 2 (Cds2, Q99L43); Phosphatidate cytidylyltransferase 2 (Cds2, Q6NSU1); CDP-diacylglycerol--glycerol-3-phosphate 3-phosphatidyltransferase, mitochondrial (Pgs1, Q8BHF7); CDP-diacylglycerol--glycerol-3-phosphate 3-phosphatidyltransferase, mitochondrial (Pgs1, Q8R4R7); Phosphatidylglycerophosphatase and protein-tyrosine phosphatase 1 (Ptpmt1, Q66GT5); Phosphatidylglycerophosphatase and protein-tyrosine phosphatase 1 (Ptpmt1, Q9D622); Glycerol-3-phosphate acyltransferase; Cardiolipin synthase

Genes in the diagram:
Gpam, Crls1

Metabolites:
CDP-DG(i-15:0/i-22:0); Coenzyme A; Cytidine monophosphate; Cytidine triphosphate; Dihydroxyacetone phosphate; Glycerol 3-phosphate; Hydrogen Ion; NAD; NADH; PG(16:0/16:0); Phosphate; Pyrophosphate; Tetradecanoyl-CoA ; Undecanoyl-CoA; Water